One subsystem of Gut microbiome atlas model msp_0016, a genome-scale metabolic model of Bacteroides plebeius (metagenomic species pangenome msp_0016): 11 reactions.
The model file names no subsystems; reactions are grouped by the subsystem or pathway that their identifiers have in BiGG, VMH, KEGG or MetaCyc, so a group may be only a fragment of its pathway.

1. 5'-deoxy-5-fluorocytidine aminohydrolase, EC 3.5.4.5
   NH3 + Doxifluridine → H2O + H+ + 5'-Deoxy-5-fluorocytidine  (cytosol)

2. 5-fluorouridine:phosphate alpha-D-ribosyltransferase, EC 2.4.2.3
   Ribose 1-phosphate + 5-FU ⇌ Phosphate + H+ + 5-Fluorouridine  (cytosol)

3. ATP:5-fluorouridine 5'-phosphotransferase, EC 2.7.1.48
   ATP + 5-Fluorouridine ⇌ ADP + 5-Fluorouridine monophosphate  (cytosol)

4. 5-fluorouridine monophosphate:diphosphate, EC 2.4.2.10
   PRPP + 5-FU → PPi + 5-Fluorouridine monophosphate  (cytosol)

5. ATP:5-fluorodeoxyuridine 5'-phosphotransferase, EC 2.7.1.21
   ATP + Floxuridine → ADP + 5-Fluorodeoxyuridine monophosphate  (cytosol)

6. 6-thioinosine 5'-monophosphate:diphosphate, EC 2.4.2.8
   PRPP + Mercaptopurine ⇌ PPi + 6-Thioinosine 5'-monophosphate  (cytosol)

7. 6-thioinosine 5'-monophosphate:NAD+ oxidoreductase, EC 1.1.1.205
   H2O + NAD + 6-Thioinosine 5'-monophosphate ⇌ NADH + H+ + 6-Thioxanthine 5'-monophosphate  (cytosol)

8. 6-methylthiopurine 5'-monophosphate ribonucleotide:diphosphate, EC 2.4.2.8
   PRPP + 6-Methylmercaptopurine → PPi + 6-Methylthioinosine-5'-monophosphate  (cytosol)

9. 6-thioguanosine monophosphate:diphosphate, EC 2.4.2.8
   PRPP + Thioguanine ⇌ PPi + 6-Thioguanosine monophosphate  (cytosol)

10. 6-thioxanthine 5'-monophosphate:L-glutamine amido-ligase, EC 6.3.5.2
   PPi + AMP + L-Glutamate + H+ + 6-Thioguanosine monophosphate → H2O + ATP + L-Glutamine + 6-Thioxanthine 5'-monophosphate  (cytosol)

11. SN38 glucuronide glucuronosohydrolase, EC 3.2.1.31
   H2O + SN-38G → Glucuronate + SN-38  (cytosol)

Subsystem: Drug metabolism - other enzymes